Transport in Limosilactobacillus reuteri SD2112
Subsystem of Lactobacillus reuteri SD2112 (Tjmoutinho/Lactobacillus), a genome-scale metabolic model of Limosilactobacillus reuteri SD2112. It holds 86 reactions and 55 genes.
The model file names no subsystems; reactions are grouped by the subsystem or pathway that their identifiers have in BiGG, VMH, KEGG or MetaCyc, so a group may be only a fragment of its pathway.

- 2 H+ [cytosol] + H2 [cytosol] + Ubiquinone-8 [cytosol] => 2 H+ [extracellular] + Ubiquinol-8 [cytosol]. hydrogenase (ubiquinone-8: 2 protons) (EC 1.18.99.1), encoded by 491077_._3_._peg_._1724 or 491077_._3_._peg_._1725.
- H2O [cytosol] + ATP [cytosol] + L-methionine R-oxide [extracellular] => ADP [cytosol] + Phosphate [cytosol] + H+ [cytosol] + L-methionine R-oxide [cytosol]. L-methionine R-oxide transport via ABC system, encoded by (491077_._3_._peg_._1188 or 491077_._3_._peg_._1276 or 491077_._3_._peg_._1610) and 491077_._3_._peg_._1186.
- H2O [cytosol] + ATP [cytosol] + Pb [cytosol] => ADP [cytosol] + Phosphate [cytosol] + H+ [cytosol] + Pb [extracellular]. Lead (Pb+2) ABC transporter, encoded by 491077_._3_._peg_._1172 or 491077_._3_._peg_._1957 or 491077_._3_._peg_._523 or 491077_._3_._peg_._900.
- Glycine [extracellular] + H+ [extracellular] <=> Glycine [cytosol] + H+ [cytosol]. glycine transport in/out via proton symport (EC 2.A.3.1.-), encoded by 491077_._3_._peg_._1345 or 491077_._3_._peg_._362.
- Phosphoenolpyruvate [cytosol] + Salicin [extracellular] <=> Pyruvate [cytosol] + Salicin-6P [cytosol]. salicin transport via PEP:Pyr PTS, encoded by 491077_._3_._peg_._464 or 491077_._3_._peg_._924.
- Phosphoenolpyruvate [cytosol] + GLUM [extracellular] <=> Pyruvate [cytosol] + D-Glucosamine phosphate [cytosol]. D-glucosamine transport via PEP:Pyr PTS, encoded by 491077_._3_._peg_._464 or 491077_._3_._peg_._924.
- Phosphoenolpyruvate [cytosol] + D-Fructose [extracellular] <=> Pyruvate [cytosol] + D-fructose-1-phosphate [cytosol]. D-fructose transport via PEP:Pyr PTS, encoded by 491077_._3_._peg_._464 or 491077_._3_._peg_._924.
- Phosphoenolpyruvate [cytosol] + D-Mannitol [extracellular] <=> Pyruvate [cytosol] + D-mannitol-1-phosphate [cytosol]. mannitol transport via PEP:Pyr PTS, encoded by 491077_._3_._peg_._464 or 491077_._3_._peg_._924.
- Phosphoenolpyruvate [cytosol] + Maltose [extracellular] <=> Pyruvate [cytosol] + maltose-6-phosphate [cytosol]. maltose transport via PEP:Pyr PTS, encoded by 491077_._3_._peg_._464 or 491077_._3_._peg_._924.
- Phosphoenolpyruvate [cytosol] + Sucrose [extracellular] <=> Pyruvate [cytosol] + 6-Phosphosucrose [cytosol]. sucrose transport via PEP:Pyr PTS, encoded by 491077_._3_._peg_._464 or 491077_._3_._peg_._924.
- Phosphoenolpyruvate [cytosol] + Dulcose [extracellular] <=> Pyruvate [cytosol] + Galactitol 1-phosphate [cytosol]. Galactitol transport via PEP:Pyr PTS, encoded by (491077_._3_._peg_._464 or 491077_._3_._peg_._924) and 491077_._3_._peg_._140.
- Phosphoenolpyruvate [cytosol] + N-Acetyl-D-glucosamine [extracellular] <=> Pyruvate [cytosol] + N-Acetyl-D-glucosamine 6-phosphate [cytosol]. N-Acetyl-D-glucosamine transport via PEP:Pyr PTS, encoded by 491077_._3_._peg_._464 or 491077_._3_._peg_._924.
- Phosphoenolpyruvate [cytosol] + Ursin [extracellular] <=> Pyruvate [cytosol] + Arbutin-6P [cytosol]. arbutin transport via PEP:Pyr PTS, encoded by 491077_._3_._peg_._464 or 491077_._3_._peg_._924.
- Phosphoenolpyruvate [cytosol] + Sorbitol [extracellular] <=> Pyruvate [cytosol] + Sorbitol 6-phosphate [cytosol]. D-sorbitol transport via PEP:Pyr PTS, encoded by 491077_._3_._peg_._464 or 491077_._3_._peg_._924.
- Phosphoenolpyruvate [cytosol] + D-Mannose [extracellular] <=> Pyruvate [cytosol] + D-mannose-6-phosphate [cytosol]. D-mannose transport via PEP:Pyr PTS, encoded by 491077_._3_._peg_._464 or 491077_._3_._peg_._924.
- D-Glucose [extracellular] + Phosphoenolpyruvate [cytosol] <=> Pyruvate [cytosol] + D-glucose-6-phosphate [cytosol]. D-glucose transport via PEP:Pyr PTS, encoded by 491077_._3_._peg_._464 or 491077_._3_._peg_._924.
- Phosphoenolpyruvate [cytosol] + TRHL [extracellular] <=> Pyruvate [cytosol] + Trehalose 6-phosphate [cytosol]. trehalose transport via PEP:Pyr PTS, encoded by 491077_._3_._peg_._464 or 491077_._3_._peg_._924.
- Phosphoenolpyruvate [cytosol] + CELB [extracellular] <=> Pyruvate [cytosol] + cellobiose 6-phoshate [cytosol]. cellobiose transport via PEP:Pyr PTS, encoded by 491077_._3_._peg_._1086.
- H2O [cytosol] + ATP [cytosol] + Cd2+ [cytosol] => ADP [cytosol] + Phosphate [cytosol] + H+ [cytosol] + Cd2+ [extracellular]. Cadmium-translocating P-type ATPase (EC 3.6.3.3, 3.6.3.46, 3.A.3.-.-), encoded by 491077_._3_._peg_._1172 or 491077_._3_._peg_._1957 or 491077_._3_._peg_._523 or 491077_._3_._peg_._900.
- H2O [cytosol] => H2O [extracellular]. H2Ot5, no gene assigned.
- L-Glutamate [extracellular] + Na+ [extracellular] <=> L-Glutamate [cytosol] + Na+ [cytosol]. Na+/glutamate symport, encoded by 491077_._3_._peg_._33.
- H+ [extracellular] + L-Arabinose [extracellular] <=> H+ [cytosol] + L-Arabinose [cytosol]. L-arabinose transport via proton symport, encoded by 491077_._3_._peg_._1747.
- H+ [extracellular] + GLCN [extracellular] <=> H+ [cytosol] + GLCN [cytosol]. D-gluconate transport via proton symport, reversible, encoded by 491077_._3_._peg_._1484.
- NH3 [extracellular] <=> NH3 [cytosol]. Ammonia transport via diffusion, encoded by 491077_._3_._peg_._502.
- L-Arginine [extracellular] + Ornithine [cytosol] <=> L-Arginine [cytosol] + Ornithine [extracellular]. arginine/ornithine antiporter, encoded by 491077_._3_._peg_._1559 or 491077_._3_._peg_._1560 or 491077_._3_._peg_._186 or 491077_._3_._peg_._187 or 491077_._3_._peg_._477 or 491077_._3_._peg_._913.
- H2O [cytosol] + ATP [cytosol] + Fe2+ [extracellular] => ADP [cytosol] + Phosphate [cytosol] + H+ [cytosol] + Fe2+ [cytosol]. iron (II) transport via ABC system, encoded by 491077_._3_._peg_._1997.
- H2O [cytosol] + ATP [cytosol] + Phosphate [extracellular] <=> ADP [cytosol] + 2 Phosphate [cytosol] + H+ [cytosol]. phosphate-transporting ATPase (EC 3.6.3.27, 3.A.1.7.-, 7.3.2.1), encoded by 491077_._3_._peg_._1516 and 491077_._3_._peg_._1517 and 491077_._3_._peg_._1518 and 491077_._3_._peg_._1519.
- H2O [cytosol] + ATP [cytosol] + L-Methionine [extracellular] => ADP [cytosol] + Phosphate [cytosol] + L-Methionine [cytosol] + H+ [cytosol]. nonpolar-amino-acid-transporting ATPase (EC 3.6.3.22), encoded by (491077_._3_._peg_._1188 or 491077_._3_._peg_._1276 or 491077_._3_._peg_._1610) and 491077_._3_._peg_._1186.
- 0.5 O2 [cytosol] + 2.5 H+ [cytosol] + Ubiquinol-8 [cytosol] => H2O [cytosol] + 2.5 H+ [extracellular] + Ubiquinone-8 [cytosol]. cytochrome oxidase bo3 (ubiquinol-8: 2.5 protons), encoded by (491077_._3_._peg_._1724 or 491077_._3_._peg_._1725) and 491077_._3_._peg_._1723.
- H2O [cytosol] + ATP [cytosol] + Zn2+ [extracellular] => ADP [cytosol] + Phosphate [cytosol] + Zn2+ [cytosol] + H+ [cytosol]. zinc transport via ABC system (EC 3.A.1.15.-, 7.2.2.s), encoded by 491077_._3_._peg_._1213.
- H+ [extracellular] + D-Serine [extracellular] <=> H+ [cytosol] + D-Serine [cytosol]. D-serine transport via proton symport (EC 2.A.3.1.-), encoded by 491077_._3_._peg_._1345 or 491077_._3_._peg_._362.
- L-Serine [extracellular] + H+ [extracellular] <=> L-Serine [cytosol] + H+ [cytosol]. SERt2 (EC 2.A.42.-.-), encoded by 491077_._3_._peg_._1345 or 491077_._3_._peg_._362.
- H+ [extracellular] + Xylose [extracellular] <=> H+ [cytosol] + Xylose [cytosol]. D-xylose transport in via proton symport, encoded by 491077_._3_._peg_._1747.
- H2O [cytosol] + ATP [cytosol] + D-Methionine [extracellular] => ADP [cytosol] + Phosphate [cytosol] + H+ [cytosol] + D-Methionine [cytosol]. D-methionine transport via ABC system (EC 7.4.2.j), encoded by (491077_._3_._peg_._1188 or 491077_._3_._peg_._1276 or 491077_._3_._peg_._1610) and 491077_._3_._peg_._1186.
- H+ [extracellular] + XAN [extracellular] <=> H+ [cytosol] + XAN [cytosol]. Xanthine ion-coupled transport (EC 2.A.40.-.-), encoded by 491077_._3_._peg_._205.
- H+ [extracellular] + Riboflavin [extracellular] <=> H+ [cytosol] + Riboflavin [cytosol]. riboflavin transport in via proton symport, encoded by 491077_._3_._peg_._774.
- H+ [extracellular] + D-Alanine [extracellular] <=> H+ [cytosol] + D-Alanine [cytosol]. D-alanine transport via proton symport (EC 2.A.3.1.-), encoded by (491077_._3_._peg_._1345 or 491077_._3_._peg_._362) or (491077_._3_._peg_._1345 or 491077_._3_._peg_._362).
- H+ [extracellular] + Galactose [extracellular] <=> H+ [cytosol] + Galactose [cytosol]. D-galactose transport in via proton symport, encoded by 491077_._3_._peg_._1747 or 491077_._3_._peg_._877.
- L-Malate [extracellular] + Na+ [extracellular] <=> L-Malate [cytosol] + Na+ [cytosol]. Na+/malate symporter, encoded by 491077_._3_._peg_._1540.
- H+ [extracellular] + L-Malate [extracellular] <=> H+ [cytosol] + L-Malate [cytosol]. Maltose permease MAL31 (EC 2.A.56.-.-), encoded by 491077_._3_._peg_._1540.
- L-Lysine [extracellular] + H+ [extracellular] <=> L-Lysine [cytosol] + H+ [cytosol]. L-lysine reversible transport via proton symport, encoded by 491077_._3_._peg_._1498.
- H2O [cytosol] + ATP [cytosol] + fe3 [extracellular] => ADP [cytosol] + Phosphate [cytosol] + H+ [cytosol] + fe3 [cytosol]. ATP phosphohydrolase (ferric-ion-transporting) (EC 3.6.3.30, 7.2.2.e), no gene assigned.
- H+ [cytosol] + Na+ [extracellular] <=> H+ [extracellular] + Na+ [cytosol]. Proton sodium antiport, encoded by 491077_._3_._peg_._1195 or 491077_._3_._peg_._147 or (491077_._3_._peg_._1160 and 491077_._3_._peg_._147).
- 2 H+ [cytosol] + Nitrate [cytosol] + Menaquinol 8 [cytosol] <=> H2O [cytosol] + 2 H+ [extracellular] + Nitrite [cytosol] + Menaquinone 8 [cytosol]. Nitrate reductase (Menaquinol-8), encoded by 491077_._3_._peg_._1884 and 491077_._3_._peg_._1885 and 491077_._3_._peg_._1888.
- Mn2+ [extracellular] + H+ [extracellular] => Mn2+ [cytosol] + H+ [cytosol]. manganese transport in via proton symport (EC 2.A.55.-.-), encoded by 491077_._3_._peg_._1569 or 491077_._3_._peg_._255.
- Co2+ [cytosol] <=> Co2+ [extracellular]. cobalt transport in/out via permease (no H+), encoded by 491077_._3_._peg_._207.
- 2 H+ [cytosol] + Nitrate [cytosol] + Ubiquinol-8 [cytosol] => H2O [cytosol] + 2 H+ [extracellular] + Nitrite [cytosol] + Ubiquinone-8 [cytosol]. Nitrate reductase (Ubiquinol-8) (EC 1.7.99.4), encoded by 491077_._3_._peg_._1884 and 491077_._3_._peg_._1885 and 491077_._3_._peg_._1888.
- H2O [cytosol] + ATP [cytosol] + L-Methionine S-oxide [extracellular] => ADP [cytosol] + Phosphate [cytosol] + H+ [cytosol] + L-Methionine S-oxide [cytosol]. L-methionine S-oxide transport via ABC system, encoded by (491077_._3_._peg_._1188 or 491077_._3_._peg_._1276 or 491077_._3_._peg_._1610) and 491077_._3_._peg_._1186.
- Cl- [cytosol] <=> Cl- [extracellular]. chlorideion transport out via diffusion, encoded by 491077_._3_._peg_._1879.
- 2-Oxoglutarate [extracellular] + H+ [extracellular] <=> 2-Oxoglutarate [cytosol] + H+ [cytosol]. Transport of a-ketoglutarate, extracellular (EC 2.A.1.6.-), encoded by 491077_._3_._peg_._1540.
- H2O [cytosol] + ATP [cytosol] + Hg2+ [cytosol] => ADP [cytosol] + Phosphate [cytosol] + H+ [cytosol] + Hg2+ [extracellular]. Mercury (Hg+2) ABC transporter, encoded by 491077_._3_._peg_._1172 or 491077_._3_._peg_._1957 or 491077_._3_._peg_._523 or 491077_._3_._peg_._900.
- 0.5 O2 [cytosol] + 2 H+ [cytosol] + Menaquinol 8 [cytosol] => H2O [cytosol] + 2 H+ [extracellular] + Menaquinone 8 [cytosol]. cytochrome oxidase bd (menaquinol-8: 2 protons), encoded by (491077_._3_._peg_._1724 or 491077_._3_._peg_._1725) or 491077_._3_._peg_._1723.
- H2O [cytosol] + ATP [cytosol] + BIOT [extracellular] => ADP [cytosol] + Phosphate [cytosol] + H+ [cytosol] + BIOT [cytosol]. Biotin ABC transporter, encoded by 491077_._3_._peg_._751.
- O2 [extracellular] <=> O2 [cytosol]. O2 transport via diffusion, no gene assigned.
- H+ [extracellular] + Uracil [extracellular] <=> H+ [cytosol] + Uracil [cytosol]. Uracil permease (EC 2.A.40.-.-), encoded by 491077_._3_._peg_._927.
- H2O [cytosol] + ATP [cytosol] + L-Glutamine [extracellular] => ADP [cytosol] + Phosphate [cytosol] + L-Glutamine [cytosol] + H+ [cytosol]. ATP phosphohydrolase (polar-amino-acid-importing) (EC 3.6.3.21, 7.4.2.1), encoded by 491077_._3_._peg_._1509 or 491077_._3_._peg_._361.
- K+ [extracellular] <=> K+ [cytosol]. Potassium uptake (EC 1.A.1.-.-), encoded by 491077_._3_._peg_._1682.
- H2O [cytosol] + ATP [cytosol] + Thiamin [extracellular] => ADP [cytosol] + Phosphate [cytosol] + H+ [cytosol] + Thiamin [cytosol]. thiamine transport via ABC system (EC 7.6.2.p), encoded by 491077_._3_._peg_._149 and 491077_._3_._peg_._150.
- CO2 [extracellular] <=> CO2 [cytosol]. CO2 transporter via diffusion, no gene assigned.
- L-Tryptophan [extracellular] + H+ [extracellular] => L-Tryptophan [cytosol] + H+ [cytosol]. L-tryptophan transport in via proton symport (EC 2.A.3.1.-), no gene assigned.
- H+ [extracellular] + L-Histidine [extracellular] => H+ [cytosol] + L-Histidine [cytosol]. HISt2, no gene assigned.
- CoA [extracellular] => CoA [cytosol]. CoA transporter, no gene assigned.
- L-Phenylalanine [extracellular] + H+ [extracellular] => L-Phenylalanine [cytosol] + H+ [cytosol]. PHEt6 (EC 2.A.3.1.-), no gene assigned.
- Menaquinone 7 [extracellular] => Menaquinone 7 [cytosol]. Menaquinone transport, no gene assigned.
- S-Ribosylhomocysteine [extracellular] => S-Ribosylhomocysteine [cytosol]. S-Adenosyl-L-homocysteine transporter, no gene assigned.
- Sulfate [extracellular] + H+ [extracellular] => Sulfate [cytosol] + H+ [cytosol]. sulfate transport in via proton symport (EC 2.A.53.-.-), no gene assigned.
- Oxidized glutathione [extracellular] => Oxidized glutathione [cytosol]. oxidized glutathione irreversible uniport, no gene assigned.
- H+ [extracellular] + 4-Hydroxybenzoate [extracellular] => H+ [cytosol] + 4-Hydroxybenzoate [cytosol]. 4-Hydroxybenzoate transport via proton symport, no gene assigned.
- H2O [cytosol] + ATP [cytosol] + Heme [extracellular] => ADP [cytosol] + Phosphate [cytosol] + Heme [cytosol] + H+ [cytosol]. Heme transport via ABC system, no gene assigned.
- H2O [cytosol] + ATP [cytosol] + Spermidine [extracellular] => ADP [cytosol] + Phosphate [cytosol] + H+ [cytosol] + Spermidine [cytosol]. spermidine transport via ABC system (EC 3.6.3.31), no gene assigned.
- H2O [cytosol] + ATP [cytosol] + L-Leucine [extracellular] => ADP [cytosol] + Phosphate [cytosol] + H+ [cytosol] + L-Leucine [cytosol]. nonpolar-amino-acid-transporting ATPase (EC 3.6.3.22), no gene assigned.
- H2O [cytosol] + ATP [cytosol] + Ala-Leu [extracellular] => ADP [cytosol] + Phosphate [cytosol] + H+ [cytosol] + Ala-Leu [cytosol]. oligopeptide-transporting ATPase (EC 3.6.3.23, 3.A.1.5.-), no gene assigned.
- H+ [extracellular] + L-Valine [extracellular] => H+ [cytosol] + L-Valine [cytosol]. L-valine transport in via proton symport, no gene assigned.
- Ca2+ [extracellular] + H+ [cytosol] => Ca2+ [cytosol] + H+ [extracellular]. calcium transport in/out via proton antiporter (EC 2.A.19.-.-), no gene assigned.
- H+ [cytosol] + S-Methyl-L-methionine [cytosol] => H+ [extracellular] + S-Methyl-L-methionine [extracellular]. S-methylmethionine permease, no gene assigned.
- H+ [extracellular] + L-Tyrosine [extracellular] => H+ [cytosol] + L-Tyrosine [cytosol]. TYRt6 (EC 2.A.3.1.-), no gene assigned.
- H+ [extracellular] + L-Isoleucine [extracellular] => H+ [cytosol] + L-Isoleucine [cytosol]. Branched chain amino acid:H+ symporter (Isoleucine), no gene assigned.
- 2 H+ [extracellular] + Dephospho-CoA [extracellular] => 2 H+ [cytosol] + Dephospho-CoA [cytosol]. Dephospho-CoA transporter, no gene assigned.
- H+ [extracellular] + Guanosine [extracellular] => H+ [cytosol] + Guanosine [cytosol]. Guanosine ion-coupled transport, no gene assigned.
- NADP [extracellular] => NADP [cytosol]. NADP transporter, no gene assigned.
- H+ [extracellular] + ocdca [extracellular] => H+ [cytosol] + ocdca [cytosol]. Octadecanoate transport via proton symport, no gene assigned.
- H+ [extracellular] + Folate [extracellular] => H+ [cytosol] + Folate [cytosol]. folate transport via proton simport, no gene assigned.
- H2O [cytosol] + ATP [cytosol] + Cu2+ [extracellular] => ADP [cytosol] + Phosphate [cytosol] + Cu2+ [cytosol] + H+ [cytosol]. Copper transport via ABC system, encoded by 491077_._3_._peg_._1172 or 491077_._3_._peg_._1957 or 491077_._3_._peg_._523 or 491077_._3_._peg_._900.
- H2O [cytosol] + ATP [cytosol] + Cu2+ [cytosol] => ADP [cytosol] + Phosphate [cytosol] + Cu2+ [extracellular] + H+ [cytosol]. Copper-transporting ATPase (EC 3.6.3.-, 3.6.3.4, 3.A.3.-.-), encoded by 491077_._3_._peg_._1172 or 491077_._3_._peg_._1957 or 491077_._3_._peg_._523 or 491077_._3_._peg_._900.
- H2O [cytosol] + ATP [cytosol] + Mg [extracellular] => ADP [cytosol] + Phosphate [cytosol] + H+ [cytosol] + Mg [cytosol]. Mg2+-importing ATPase (EC 3.6.3.2, 7.2.2.m), no gene assigned.
- Mg [cytosol] <=> Mg [extracellular]. magnesium transport in/out via permease (no H+) (EC 1.A.35.-.-), encoded by 491077_._3_._peg_._207.